Methionine Metabolism in an organism or community that the file does not name
Subsystem of YT_bin_29_pep (JianfengLiu1/Biohydrogen_GEMs_iMeta), a genome-scale metabolic model of an organism or community that the file does not name. It holds 10 reactions and 9 genes.
The model file names no subsystems; reactions are grouped by the subsystem or pathway that their identifiers have in BiGG, VMH, KEGG or MetaCyc, so a group may be only a fragment of its pathway.

1. Cystathionine b-lyase (CYSTL), EC 4.4.1.8
   L-Cystathionine + H2O => L-Homocysteine + Ammonium + Pyruvate  (cytosol)
   Genes: YT_bin_29_GM000844

2. Adenosylhomocysteinase (AHCi), EC 3.3.1.1
   S-Adenosyl-L-homocysteine + H2O <=> Adenosine + L-Homocysteine  (cytosol)
   Genes: YT_bin_29_GM000322

3. Homocysteine S-methyltransferase (HCYSMT), EC 2.1.1.10
   S-Adenosyl-L-methionine + L-Homocysteine => S-Adenosyl-L-homocysteine + H+ + L-Methionine  (cytosol)
   Genes: YT_bin_29_GM001532

4. Methionine adenosyltransferase (METAT), EC 2.5.1.6
   ATP + H2O + L-Methionine => S-Adenosyl-L-methionine + Phosphate + Diphosphate  (cytosol)
   Genes: YT_bin_29_GM000893 or YT_bin_29_GM000936

5. Methionine oxidation (spontaneous) (METOX1s)
   Hydrogen peroxide + L-Methionine => H2O + L-Methionine Sulfoxide  (cytosol)
   Genes: none (spontaneous)

6. L-methionine-S-oxide reductase (METSOXR1), EC 1.8.4.13, 1.8.4.14
   L-Methionine Sulfoxide + Reduced thioredoxin => H2O + L-Methionine + Oxidized thioredoxin  (cytosol)
   Genes: YT_bin_29_GM001115 or YT_bin_29_GM001194

7. Methionine oxidation 2 (spontaneous) (METOX2s)
   Hydrogen peroxide + L-Methionine => H2O + L-methionine-R-sulfoxide  (cytosol)
   Genes: none (spontaneous)

8. L-methionine-R-sulfoxide reductase (METSOXR2), EC 1.8.4.14
   L-methionine-R-sulfoxide + Reduced thioredoxin => H2O + L-Methionine + Oxidized thioredoxin  (cytosol)
   Genes: YT_bin_29_GM001115 or YT_bin_29_GM001194

9. MS_1
   L-Homocysteine + 5 Methyltetrahydropteroyltri L glutamate C25H36N8O12 <=> Tetrahydropteroyltri L glutamate C24H34N8O12 + L-Methionine  (cytosol)
   Genes: YT_bin_29_GM000456

10. Methionine synthase (METS), EC 2.1.1.13
   5-Methyltetrahydrofolate + L-Homocysteine => H+ + L-Methionine + 5,6,7,8-Tetrahydrofolate  (cytosol)
   Genes: YT_bin_29_GM001489

Genes: YT_bin_29_GM000322, YT_bin_29_GM000844, YT_bin_29_GM001532, YT_bin_29_GM000893, YT_bin_29_GM000936, YT_bin_29_GM001489, YT_bin_29_GM001115, YT_bin_29_GM001194, YT_bin_29_GM000456